Transport, Inner Membrane in an organism or community that the file does not name (part 1 of 2)
Subsystem of GCF_001718855.1 (allons42/eBiota), a genome-scale metabolic model of an organism or community that the file does not name. It holds 257 reactions and 245 genes.
The model file names no subsystems; reactions are grouped by the subsystem or pathway that their identifiers have in BiGG, VMH, KEGG or MetaCyc, so a group may be only a fragment of its pathway.

1. 1,2 diacylglycerol transport via flipping (periplasm to cytoplasm, n-C14:1) (12DGR141tipp)
   1,2-Diacyl-sn-glycerol (ditetradec-7-enoyl, n-C14:1) [periplasm] => 1,2-Diacyl-sn-glycerol (ditetradec-7-enoyl, n-C14:1) [cytosol]

2. 1,2 diacylglycerol transport via flipping (periplasm to cytoplasm, n-C16:1) (12DGR161tipp)
   1,2-Diacyl-sn-glycerol (dihexadec-9-enoyl, n-C16:1) [periplasm] => 1,2-Diacyl-sn-glycerol (dihexadec-9-enoyl, n-C16:1) [cytosol]

3. 1,4-alpha-D-glucan transport via ABC system (periplasm) (14GLUCANabcpp)
   ATP [cytosol] + H2O [cytosol] + 1,4-alpha-D-glucan [periplasm] => 1,4-alpha-D-glucan [cytosol] + ADP [cytosol] + H+ [cytosol] + Phosphate [cytosol]
   Genes: WP_059715557.1

4. 2,3-diaminopropionate transport in via proton symport (23DAPPAt2pp)
   2,3-diaminopropionate [periplasm] + H+ [periplasm] => 2,3-diaminopropionate [cytosol] + H+ [cytosol]

5. 2-Acyl-sn-glycero-3-phosphoethanolamine (n-C12:0) transporter via facilitated diffusion (periplasm) (2AGPE120tipp)
   2-Acyl-sn-glycero-3-phosphoethanolamine (n-C12:0) [periplasm] => 2-Acyl-sn-glycero-3-phosphoethanolamine (n-C12:0) [cytosol]
   Genes: WP_059527923.1

6. 2-Acyl-sn-glycero-3-phosphoethanolamine (n-C14:0) transporter via facilitated diffusion (periplasm) (2AGPE140tipp)
   2-Acyl-sn-glycero-3-phosphoethanolamine (n-C14:0) [periplasm] => 2-Acyl-sn-glycero-3-phosphoethanolamine (n-C14:0) [cytosol]
   Genes: WP_059527923.1

7. 2-Acyl-sn-glycero-3-phosphoethanolamine (n-C14:1) transporter via facilitated diffusion (periplasm) (2AGPE141tipp)
   2-Acyl-sn-glycero-3-phosphoethanolamine (n-C14:1) [periplasm] => 2-Acyl-sn-glycero-3-phosphoethanolamine (n-C14:1) [cytosol]
   Genes: WP_059527923.1

8. 2-Acyl-sn-glycero-3-phosphoethanolamine (n-C16:0) transporter via facilitated diffusion (periplasm) (2AGPE160tipp)
   2-Acyl-sn-glycero-3-phosphoethanolamine (n-C16:0) [periplasm] => 2-Acyl-sn-glycero-3-phosphoethanolamine (n-C16:0) [cytosol]
   Genes: WP_059527923.1

9. 2-Acyl-sn-glycero-3-phosphoethanolamine (n-C16:1) transporter via facilitated diffusion (periplasm) (2AGPE161tipp)
   2-Acyl-sn-glycero-3-phosphoethanolamine (n-C16:1) [periplasm] => 2-Acyl-sn-glycero-3-phosphoethanolamine (n-C16:1) [cytosol]
   Genes: WP_059527923.1

10. 2-Acyl-sn-glycero-3-phosphoethanolamine (n-C18:0) transporter via facilitated diffusion (periplasm) (2AGPE180tipp)
   2-Acyl-sn-glycero-3-phosphoethanolamine (n-C18:0) [periplasm] => 2-Acyl-sn-glycero-3-phosphoethanolamine (n-C18:0) [cytosol]
   Genes: WP_059527923.1

11. 2-Acyl-sn-glycero-3-phosphoethanolamine (n-C18:1) transporter via facilitated diffusion (periplasm) (2AGPE181tipp)
   2-Acyl-sn-glycero-3-phosphoethanolamine (n-C18:1) [periplasm] => 2-Acyl-sn-glycero-3-phosphoethanolamine (n-C18:1) [cytosol]
   Genes: WP_059527923.1

12. 2-Acyl-sn-glycero-3-phosphoglycerol (n-C12:0) transporter via facilitated diffusion (periplasm) (2AGPG120tipp)
   2-Acyl-sn-glycero-3-phosphoglycerol (n-C12:0) [periplasm] => 2-Acyl-sn-glycero-3-phosphoglycerol (n-C12:0) [cytosol]
   Genes: WP_059527923.1

13. 2-Acyl-sn-glycero-3-phosphoglycerol (n-C14:0) transporter via facilitated diffusion (periplasm) (2AGPG140tipp)
   2-Acyl-sn-glycero-3-phosphoglycerol (n-C14:0) [periplasm] => 2-Acyl-sn-glycero-3-phosphoglycerol (n-C14:0) [cytosol]
   Genes: WP_059527923.1

14. 2-Acyl-sn-glycero-3-phosphoglycerol (n-C14:1) transporter via facilitated diffusion (periplasm) (2AGPG141tipp)
   2-Acyl-sn-glycero-3-phosphoglycerol (n-C14:1) [periplasm] => 2-Acyl-sn-glycero-3-phosphoglycerol (n-C14:1) [cytosol]
   Genes: WP_059527923.1

15. 2-Acyl-sn-glycero-3-phosphoglycerol (n-C16:0) transporter via facilitated diffusion (periplasm) (2AGPG160tipp)
   2-Acyl-sn-glycero-3-phosphoglycerol (n-C16:0) [periplasm] => 2-Acyl-sn-glycero-3-phosphoglycerol (n-C16:0) [cytosol]
   Genes: WP_059527923.1

16. 2-Acyl-sn-glycero-3-phosphoglycerol (n-C16:1) transporter via facilitated diffusion (periplasm) (2AGPG161tipp)
   2-Acyl-sn-glycero-3-phosphoglycerol (n-C16:1) [periplasm] => 2-Acyl-sn-glycero-3-phosphoglycerol (n-C16:1) [cytosol]
   Genes: WP_059527923.1

17. 2-Acyl-sn-glycero-3-phosphoglycerol (n-C18:0) transporter via facilitated diffusion (periplasm) (2AGPG180tipp)
   2-Acyl-sn-glycero-3-phosphoglycerol (n-C18:0) [periplasm] => 2-Acyl-sn-glycero-3-phosphoglycerol (n-C18:0) [cytosol]
   Genes: WP_059527923.1

18. 2-Acyl-sn-glycero-3-phosphoglycerol (n-C18:1) transporter via facilitated diffusion (periplasm) (2AGPG181tipp)
   2-Acyl-sn-glycero-3-phosphoglycerol (n-C18:1) [periplasm] => 2-Acyl-sn-glycero-3-phosphoglycerol (n-C18:1) [cytosol]
   Genes: WP_059527923.1

19. 2DHGLCNkt tpp (2DHGLCNkt_tpp)
   H+ [periplasm] + 2-Dehydro-D-gluconate [periplasm] => H+ [cytosol] + 2-Dehydro-D-gluconate [cytosol]
   Genes: WP_042584096.1

20. 3,4DHBZ1t LPAREN pp RPAREN (3_4DHBZ1t_pp)
   H+ [periplasm] + 3,4-Dihydroxybenzoate [periplasm] <=> H+ [cytosol] + 3,4-Dihydroxybenzoate [cytosol]
   Genes: WP_069270777.1

21. DHCINM transport via diffusion   periplasm (34DHCINMtpp)
   3,4-Dihydroxy-trans-cinnamate [periplasm] <=> 3,4-Dihydroxy-trans-cinnamate [cytosol]

22. 3-hydroxypropionate transport via proton symport (periplasm) (3HPPtpp)
   3-Hydroxypropanoate [cytosol] + H+ [cytosol] => 3-Hydroxypropanoate [periplasm] + H+ [periplasm]

23. H+/Isovalerate symport (periplasm) (3MBt2pp)
   H+ [periplasm] + 3-Methylbutanoic acid [periplasm] => H+ [cytosol] + 3-Methylbutanoic acid [cytosol]
   Genes: WP_059719066.1

24. Na+/Isovalerate symport (periplasm) (3MBt4pp)
   Sodium [periplasm] + 3-Methylbutanoic acid [periplasm] => Sodium [cytosol] + 3-Methylbutanoic acid [cytosol]
   Genes: WP_059719066.1

25. 3OXOADPt LPAREN pp RPAREN (3OXOADPt_pp)
   H+ [periplasm] + 3-Oxoadipate [periplasm] <=> H+ [cytosol] + 3-Oxoadipate [cytosol]
   Genes: WP_042583979.1

26. 4 hydroxyphenylacetate transport in via proton symport periplasm (4HOXPACt2pp)
   H+ [periplasm] + 4-Hydroxyphenylacetate [periplasm] => H+ [cytosol] + 4-Hydroxyphenylacetate [cytosol]
   Genes: WP_042586134.1 or WP_059739346.1 or WP_060075543.1 or WP_060146709.1 or WP_069270484.1 or WP_069271769.1

27. 4-aminobutyrate transport in via proton symport (periplasm) (ABUTt2pp)
   4-Aminobutanoate [periplasm] + H+ [periplasm] => 4-Aminobutanoate [cytosol] + H+ [cytosol]
   Genes: WP_059953005.1

28. Acetaldehyde reversible transport (periplasm) (ACALDtpp)
   Acetaldehyde [periplasm] <=> Acetaldehyde [cytosol]
   Genes: none (spontaneous)

29. N-Acetyl-D-glucosamine transport via PEP:Pyr PTS  (periplasm) (ACGAptspp)
   Phosphoenolpyruvate [cytosol] + N-Acetyl-D-glucosamine [periplasm] => N-Acetyl-D-glucosamine 6-phosphate [cytosol] + Pyruvate [cytosol]
   Genes: WP_010090585.1 or (WP_010090585.1 and WP_042586884.1) or (WP_010090585.1 and WP_042586884.1 and WP_069270555.1)

30. Pyruvate reversible transport via proton symport (periplasm) (PYRt2rpp)
   H+ [periplasm] + Pyruvate [periplasm] <=> H+ [cytosol] + Pyruvate [cytosol]
   Genes: WP_059719066.1

31. N-acetyl-D-mannosamine transport via PTS  (periplasm) (ACMANAptspp)
   Phosphoenolpyruvate [cytosol] + N-Acetyl-D-mannosamine [periplasm] => N-Acetyl-D-mannosamine 6-phosphate [cytosol] + Pyruvate [cytosol]
   Genes: WP_010090585.1 or (WP_010090585.1 and WP_042586884.1)

32. N-acetylmuramate transport via PEP:Pyr PTS (periplasm) (ACMUMptspp)
   Phosphoenolpyruvate [cytosol] + N-Acetylmuramate [periplasm] => N-acetylmuramate 6-phosphate [cytosol] + Pyruvate [cytosol]
   Genes: WP_010090585.1 and WP_042586884.1

33. O-Acetyl-L-serine export via facilitated transport (ACSERtpp)
   O-Acetyl-L-serine [cytosol] => O-Acetyl-L-serine [periplasm]
   Genes: WP_059958622.1 or WP_175550725.1

34. Acetate reversible transport via proton symport (periplasm) (ACt2rpp)
   Acetate [periplasm] + H+ [periplasm] <=> Acetate [cytosol] + H+ [cytosol]
   Genes: WP_059536402.1 or WP_059719066.1

35. Na+/Acetate symport (periplasm) (ACt4pp)
   Acetate [periplasm] + Sodium [periplasm] <=> Acetate [cytosol] + Sodium [cytosol]
   Genes: WP_059719066.1 or WP_060105148.1

36. Adenine transport via proton symport (reversible) (periplasm) (ADEt2rpp)
   Adenine [periplasm] + H+ [periplasm] <=> Adenine [cytosol] + H+ [cytosol]
   Genes: WP_045563806.1 or WP_045564215.1

37. 2-oxoglutarate reversible transport via symport (periplasm) (AKGt2rpp)
   2-Oxoglutarate [periplasm] + H+ [periplasm] <=> 2-Oxoglutarate [cytosol] + H+ [cytosol]
   Genes: WP_042583979.1 or WP_059988409.1

38. L-alanine transport via ABC system (periplasm) (ALAabcpp)
   ATP [cytosol] + H2O [cytosol] + L-Alanine [periplasm] => ADP [cytosol] + L-Alanine [cytosol] + H+ [cytosol] + Phosphate [cytosol]
   Genes: (WP_010093126.1 and WP_059950748.1 and WP_069269946.1) or (WP_010089867.1 and WP_042588433.1 and WP_042588572.1 and WP_069269560.1) or (WP_010089867.1 and WP_042588433.1 and WP_069269560.1 and WP_069271912.1) or (WP_010089867.1 and WP_010089870.1 and WP_042588433.1 and WP_042588572.1 and WP_069269560.1) or (WP_010089867.1 and WP_042588433.1 and WP_042588572.1 and WP_059827341.1 and WP_069269560.1)

39. D-alanyl-D-alanine (DalaDala) transport via ABC system (periplasm) (ALAALAabcpp)
   ATP [cytosol] + H2O [cytosol] + D-Alanyl-D-alanine [periplasm] => ADP [cytosol] + D-Alanyl-D-alanine [cytosol] + H+ [cytosol] + Phosphate [cytosol]
   Genes: (WP_059803924.1 and WP_059958337.1 and WP_059969665.1 and WP_060293088.1) or (WP_059803924.1 and WP_059958337.1 and WP_060293088.1 and WP_069271129.1) or (WP_059803924.1 and WP_059958337.1 and WP_060293088.1 and WP_069271161.1) or (WP_059803924.1 and WP_059969665.1 and WP_060293088.1 and WP_069271129.1) or (WP_059803924.1 and WP_060293088.1 and WP_069271129.1 and WP_069271161.1) or (WP_042586525.1 and WP_059487631.1 and WP_059717302.1 and WP_059852627.1 and WP_069270606.1) or (WP_042586525.1 and WP_059717302.1 and WP_059852627.1 and WP_069269583.1 and WP_069270606.1) or (WP_059803924.1 and WP_059958337.1 and WP_059969665.1 and WP_060293088.1 and WP_069271129.1) or (WP_059803924.1 and WP_059958337.1 and WP_060293088.1 and WP_069271129.1 and WP_069271161.1)

40. Allantoin transport in via proton symport (periplasm) (ALLTNt2rpp)
   Allantoin [periplasm] + H+ [periplasm] <=> Allantoin [cytosol] + H+ [cytosol]
   Genes: WP_069270696.1

41. Arbutin transport via PEP:Pyr PTS (periplasm) (ARBTptspp)
   Phosphoenolpyruvate [cytosol] + Arbutin [periplasm] => Arbutin 6-phosphate [cytosol] + Pyruvate [cytosol]
   Genes: WP_010090585.1 and WP_042586884.1

42. L-asparagine reversible transport via proton symport (periplasm) (ASNt2rpp)
   L-Asparagine [periplasm] + H+ [periplasm] <=> L-Asparagine [cytosol] + H+ [cytosol]
   Genes: WP_060018760.1

43. Arsenite transporter via sodium antiport (periplasm) (ASO3t4pp)
   Arsenite [cytosol] + Sodium [periplasm] => Sodium [cytosol] + Arsenite [periplasm]
   Genes: WP_060397364.1

44. L-aspartate transport via ABC system (periplasm) (ASPabcpp), EC 3.6.3.21
   ATP [cytosol] + H2O [cytosol] + L-Aspartate [periplasm] => ADP [cytosol] + L-Aspartate [cytosol] + H+ [cytosol] + Phosphate [cytosol]
   Genes: (WP_042583114.1 and WP_059716930.1) or (WP_042583114.1 and WP_045566668.1 and WP_059716930.1) or (WP_042583113.1 and WP_042583114.1 and WP_045566668.1 and WP_059716930.1) or (WP_045566668.1 and WP_059716930.1 and WP_060155580.1 and WP_069270141.1)

45. Aspartate transport via proton symport (2 H) (periplasm) (ASPt2_2pp)
   L-Aspartate [periplasm] + 2 H+ [periplasm] => L-Aspartate [cytosol] + 2 H+ [cytosol]
   Genes: WP_059536402.1

46. L-aspartate transport in via proton symport (periplasm) (ASPt2pp)
   L-Aspartate [periplasm] + H+ [periplasm] => L-Aspartate [cytosol] + H+ [cytosol]
   Genes: WP_042586237.1 or WP_196222215.1

47. Bicarbonate transport via ABC system (periplasm) (BCT1_syn)
   ATP [cytosol] + H2O [cytosol] + Bicarbonate [periplasm] => ADP [cytosol] + H+ [cytosol] + Bicarbonate [cytosol] + Phosphate [cytosol]
   Genes: WP_010091057.1 and WP_069271859.1

48. Butanesulfonate transport via ABC system (periplasm) (BUTSO3abcpp)
   ATP [cytosol] + H2O [cytosol] + Butanesulfonate [periplasm] => ADP [cytosol] + Butanesulfonate [cytosol] + H+ [cytosol] + Phosphate [cytosol]
   Genes: WP_010091057.1 or WP_069271317.1 or (WP_010091057.1 and WP_069270881.1) or (WP_059487045.1 and WP_059870922.1) or (WP_059487045.1 and WP_069271317.1) or (WP_059870922.1 and WP_069271317.1) or (WP_060228398.1 and WP_069270882.1) or (WP_069270570.1 and WP_069270881.1) or (WP_010091057.1 and WP_060087553.1 and WP_069270881.1) or (WP_010092822.1 and WP_059870922.1 and WP_069271317.1) or (WP_059487045.1 and WP_059870922.1 and WP_069271317.1) or (WP_059804100.1 and WP_059870922.1 and WP_069271317.1)

49. Butyrate transport via proton symport, reversible (periplasm) (BUTt2rpp)
   Butyrate (n-C4:0) [periplasm] + H+ [periplasm] <=> Butyrate (n-C4:0) [cytosol] + H+ [cytosol]
   Genes: WP_059719066.1

50. Butyrate transport via sodium symport (periplasm) (BUTt4pp)
   Butyrate (n-C4:0) [periplasm] + Sodium [periplasm] => Butyrate (n-C4:0) [cytosol] + Sodium [cytosol]
   Genes: WP_059719066.1

51. Benzoate transport in via proton symport (periplasm) (BZt1pp)
   H+ [periplasm] + Benzoate [periplasm] => H+ [cytosol] + Benzoate [cytosol]
   Genes: WP_059536402.1 or WP_069269906.1

52. Cellobiose transport via PEPPyr PTS (CELBpts)
   Phosphoenolpyruvate [cytosol] + Cellobiose [extracellular space] => Pyruvate [cytosol] + 6pgg c [cytosol]
   Genes: WP_010090585.1 and WP_042586884.1

53. L-Cysteinylglycine (Cys-Gly) transport via ABC system (periplasm) (CGLYabcpp)
   ATP [cytosol] + H2O [cytosol] + Cys-Gly [periplasm] => ADP [cytosol] + Cys-Gly [cytosol] + H+ [cytosol] + Phosphate [cytosol]
   Genes: (WP_042586525.1 and WP_059487631.1 and WP_059717302.1 and WP_059852627.1 and WP_069270606.1) or (WP_042586525.1 and WP_059717302.1 and WP_059852627.1 and WP_069269583.1 and WP_069270606.1)

54. Choline transport via ABC system (periplasm) (CHLabcpp)
   ATP [cytosol] + H2O [cytosol] + Choline [periplasm] => ADP [cytosol] + Choline [cytosol] + H+ [cytosol] + Phosphate [cytosol]
   Genes: (WP_069271645.1 and WP_069271646.1 and WP_069271647.1) or (WP_069271644.1 and WP_069271645.1 and WP_069271646.1 and WP_069271647.1)

55. Chitobiose transport via PEP:Pyr PTS (periplasm) (CHTBSptspp)
   Phosphoenolpyruvate [cytosol] + N,N'-diacetylchitobiose [periplasm] => Diacetylchitobiose-6-phosphate [cytosol] + Pyruvate [cytosol]
   Genes: WP_042586884.1

56. CITt kt (CITt_kt)
   Citrate [periplasm] + H+ [periplasm] => Citrate [cytosol] + H+ [cytosol]
   Genes: WP_069271720.1

57. CO2 transporter via diffusion (periplasm) (CO2tpp)
   CO2 [periplasm] <=> CO2 [cytosol]
   Genes: none (spontaneous)

58. Conyferyl alcohol transport via diffusion   periplasm (CONFRLtpp)
   Coniferol [periplasm] <=> Coniferol [cytosol]

59. P-cresol transport out via proton antiport (periplasm) (CRESt2ipp)
   P-Cresol [cytosol] + H+ [periplasm] => H+ [cytosol] + P-Cresol [periplasm]

60. L-carnitine transport via ABC system (periplasm) (CRNabcpp)
   ATP [cytosol] + H2O [cytosol] + L-Carnitine [periplasm] => ADP [cytosol] + L-Carnitine [cytosol] + H+ [cytosol] + Phosphate [cytosol]
   Genes: WP_069271145.1 or (WP_042588607.1 and WP_069271144.1) or (WP_069271144.1 and WP_069271145.1)

61. L-carnitine outward transport (H+ antiport) (CRNt2rpp)
   L-Carnitine [periplasm] + H+ [periplasm] <=> L-Carnitine [cytosol] + H+ [cytosol]
   Genes: WP_059715599.1 or WP_059953241.1

62. D-carnitine transport via ABC system (periplasm) (CRNDabcpp)
   ATP [cytosol] + H2O [cytosol] + D-Carnitine [periplasm] => ADP [cytosol] + D-Carnitine [cytosol] + H+ [cytosol] + Phosphate [cytosol]
   Genes: WP_069271145.1 or (WP_042588607.1 and WP_069271144.1) or (WP_069271144.1 and WP_069271145.1)

63. D-carnitine outward transport (H+ antiport) (CRNDt2rpp)
   D-Carnitine [periplasm] + H+ [periplasm] <=> D-Carnitine [cytosol] + H+ [cytosol]
   Genes: WP_059715599.1 or WP_059953241.1

64. Crotonobetaine transport via ABC system (periplasm) (CTBTabcpp)
   ATP [cytosol] + H2O [cytosol] + Crotonobetaine [periplasm] => ADP [cytosol] + Crotonobetaine [cytosol] + H+ [cytosol] + Phosphate [cytosol]
   Genes: WP_069271145.1 or (WP_042588607.1 and WP_069271144.1) or (WP_069271144.1 and WP_069271145.1)

65. Cronobetaine outward transport (H+ antiport) (CTBTt2rpp)
   Crotonobetaine [periplasm] + H+ [periplasm] <=> Crotonobetaine [cytosol] + H+ [cytosol]
   Genes: WP_059715599.1 or WP_059953241.1

66. Copper transport via ABC system (periplasm) (CUabcpp), EC 3.6.3.4
   ATP [cytosol] + H2O [cytosol] + Cu2+ [periplasm] => ADP [cytosol] + Cu2+ [cytosol] + H+ [cytosol] + Phosphate [cytosol]
   Genes: WP_010092822.1

67. Cyanate transport via proton symport (periplasm) (CYNTt2pp)
   Cyanate [periplasm] + H+ [periplasm] => Cyanate [cytosol] + H+ [cytosol]
   Genes: WP_069270170.1

68. D-cysteine uptake via ABC system (periplasm) (CYSDabcpp)
   ATP [cytosol] + H2O [cytosol] + D-Cysteine [periplasm] => ADP [cytosol] + D-Cysteine [cytosol] + H+ [cytosol] + Phosphate [cytosol]

69. 2-dehydro-3-deoxy-D-gluconate transport via proton symport, reversible (periplasm) (DDGLCNt2rpp)
   2-Dehydro-3-deoxy-D-gluconate [periplasm] + H+ [periplasm] <=> 2-Dehydro-3-deoxy-D-gluconate [cytosol] + H+ [cytosol]

70. D-lactate transport via proton symport (periplasm) (D_LACt2pp)
   H+ [periplasm] + D-Lactate [periplasm] <=> H+ [cytosol] + D-Lactate [cytosol]
   Genes: WP_042586614.1 or WP_060155513.1

71. Deoxy D ribose transport via proton symport periplasm (DRIBtpp)
   H+ [periplasm] + Deoxyribose [periplasm] <=> H+ [cytosol] + Deoxyribose [cytosol]
   Genes: WP_069269596.1

72. 1-deoxy-d-xyluose transport (DXYLUDtpp)
   H+ [periplasm] + 1-deoxy-D-xylulose [periplasm] => 1-deoxy-D-xylulose [cytosol] + H+ [cytosol]

73. Ethanesulfonate transport via ABC system (periplasm) (ETHSO3abcpp)
   ATP [cytosol] + H2O [cytosol] + Ethanesulfonate [periplasm] => ADP [cytosol] + Ethanesulfonate [cytosol] + H+ [cytosol] + Phosphate [cytosol]
   Genes: WP_010091057.1 or WP_069271317.1 or (WP_059487045.1 and WP_059870922.1) or (WP_059487045.1 and WP_069271317.1) or (WP_059870922.1 and WP_069271317.1) or (WP_060228398.1 and WP_069270882.1) or (WP_010092822.1 and WP_059870922.1 and WP_069271317.1) or (WP_059487045.1 and WP_059870922.1 and WP_069271317.1) or (WP_059804100.1 and WP_059870922.1 and WP_059983130.1) or (WP_059804100.1 and WP_059870922.1 and WP_069271317.1) or (WP_060087553.1 and WP_069270570.1 and WP_069270571.1)

74. Ethanol reversible transport via diffusion (periplasm) (ETOHtrpp)
   Ethanol [periplasm] <=> Ethanol [cytosol]
   Genes: none (spontaneous)

75. Fatty-acid--CoA ligase (isobutanoate transport via vectoral Co-A coupling) (FACOAL40It2pp)
   ATP [cytosol] + CoA [cytosol] + H+ [periplasm] + Isobutyrate [periplasm] => AMP [cytosol] + H+ [cytosol] + Diphosphate [cytosol] + Isobutyryl-CoA [cytosol]
   Genes: WP_060292459.1

76. Fatty-acid--CoA ligase (butanoate transport via vectoral Co-A coupling) (FACOAL40t2pp)
   ATP [cytosol] + CoA [cytosol] + Butyrate (n-C4:0) [periplasm] + H+ [periplasm] => AMP [cytosol] + Butanoyl-CoA [cytosol] + H+ [cytosol] + Diphosphate [cytosol]
   Genes: WP_060292459.1

77. Fatty-acid--CoA ligase (isovalerate transport via vectoral Co-A coupling) (FACOAL50It2pp)
   ATP [cytosol] + CoA [cytosol] + H+ [periplasm] + 3-Methylbutanoic acid [periplasm] => AMP [cytosol] + H+ [cytosol] + Diphosphate [cytosol] + Isovaleryl-CoA [cytosol]
   Genes: WP_060292459.1

78. Formaldehyde transport via diffusion (periplasm) (FALDtpp)
   Formaldehyde [periplasm] <=> Formaldehyde [cytosol]
   Genes: none (spontaneous)

79. Iron (III) transport via ABC system (GTP) (periplasm) (FE3Gabcpp)
   GTP [cytosol] + H2O [cytosol] + Fe3+ [periplasm] => Fe3+ [cytosol] + GDP [cytosol] + H+ [cytosol] + Phosphate [cytosol]
   Genes: WP_042583481.1

80. Enterochelin transport (secretion) (FEENTERtpp)
   Enterochelin [cytosol] + H+ [periplasm] => H+ [cytosol] + Enterochelin [periplasm]

81. Formamide transport (FOAMtrpp)
   Formamide [cytosol] <=> Formamide [periplasm]

82. Fructoselysine transport via proton symport (periplasm) (FRULYSt2pp)
   Fructoselysine [periplasm] + H+ [periplasm] => Fructoselysine [cytosol] + H+ [cytosol]
   Genes: WP_059716621.1

83. Fructose transport via PEP:Pyr PTS (f6p generating) (periplasm) (FRUpts2pp)
   Phosphoenolpyruvate [cytosol] + D-Fructose [periplasm] => D-Fructose 6-phosphate [cytosol] + Pyruvate [cytosol]
   Genes: WP_010090585.1 or (WP_010090585.1 and WP_042586884.1)

84. D-fructose transport via PEP:Pyr PTS (periplasm) (FRUptspp)
   Phosphoenolpyruvate [cytosol] + D-Fructose [periplasm] => D-Fructose 1-phosphate [cytosol] + Pyruvate [cytosol]
   Genes: WP_010090585.1 or (WP_010090585.1 and WP_042586884.1)

85. Fumarate transport via proton symport (2 H) (periplasm) (FUMt2_2pp)
   Fumarate [periplasm] + 2 H+ [periplasm] => Fumarate [cytosol] + 2 H+ [cytosol]
   Genes: WP_059536402.1

86. Sn-glycerol-3-phosphocholine transport via ABC system (periplasm) (G3PCabcpp)
   ATP [cytosol] + H2O [cytosol] + Sn-Glycero-3-phosphocholine [periplasm] => ADP [cytosol] + Sn-Glycero-3-phosphocholine [cytosol] + H+ [cytosol] + Phosphate [cytosol]
   Genes: (WP_042582930.1 and WP_059530053.1 and WP_060155742.1 and WP_069269825.1) or (WP_042582930.1 and WP_059807255.1 and WP_060155742.1 and WP_069269825.1)

87. Sn-glycerol-3-phosphoethanolamine transport via ABC system (periplasm) (G3PEabcpp)
   ATP [cytosol] + H2O [cytosol] + Sn-Glycero-3-phosphoethanolamine [periplasm] => ADP [cytosol] + Sn-Glycero-3-phosphoethanolamine [cytosol] + H+ [cytosol] + Phosphate [cytosol]
   Genes: (WP_042582930.1 and WP_059530053.1 and WP_060155742.1 and WP_069269825.1) or (WP_042582930.1 and WP_059807255.1 and WP_060155742.1 and WP_069269825.1)

88. Sn-glycerol-3-phosphoglycerol transport via ABC system (periplasm) (G3PGabcpp)
   ATP [cytosol] + H2O [cytosol] + Glycerophosphoglycerol [periplasm] => ADP [cytosol] + Glycerophosphoglycerol [cytosol] + H+ [cytosol] + Phosphate [cytosol]
   Genes: (WP_042582930.1 and WP_059530053.1 and WP_060155742.1 and WP_069269825.1) or (WP_042582930.1 and WP_059807255.1 and WP_060155742.1 and WP_069269825.1)

89. Sn-glycerol-3-phosphoethanolamine transport via ABC system (periplasm) (G3PIabcpp)
   ATP [cytosol] + H2O [cytosol] + Sn-Glycero-3-phospho-1-inositol [periplasm] => ADP [cytosol] + Sn-Glycero-3-phospho-1-inositol [cytosol] + H+ [cytosol] + Phosphate [cytosol]
   Genes: (WP_042582930.1 and WP_059530053.1 and WP_060155742.1 and WP_069269825.1) or (WP_042582930.1 and WP_059807255.1 and WP_060155742.1 and WP_069269825.1)

90. Sn-glycerol-3-phosphoserine transport via ABC system (periplasm) (G3PSabcpp)
   ATP [cytosol] + H2O [cytosol] + Glycerophosphoserine [periplasm] => ADP [cytosol] + Glycerophosphoserine [cytosol] + H+ [cytosol] + Phosphate [cytosol]
   Genes: (WP_042582930.1 and WP_059530053.1 and WP_060155742.1 and WP_069269825.1) or (WP_042582930.1 and WP_059807255.1 and WP_060155742.1 and WP_069269825.1)

91. D-galactose transport via ABC system (periplasm) (GALabcpp), EC 3.6.3.17
   ATP [cytosol] + H2O [cytosol] + D-Galactose [periplasm] => ADP [cytosol] + D-Galactose [cytosol] + H+ [cytosol] + Phosphate [cytosol]
   Genes: WP_042583757.1 or WP_069271913.1 or (WP_059530390.1 and WP_069269622.1) or (WP_059530390.1 and WP_069269623.1) or (WP_069269622.1 and WP_069269623.1) or (WP_042583757.1 and WP_059530390.1 and WP_069269622.1) or (WP_059530390.1 and WP_069269622.1 and WP_069269623.1)

92. D-galactonate transport via proton symport (periplasm) (GALCTNt2pp)
   D-Galactonate [periplasm] + H+ [periplasm] => D-Galactonate [cytosol] + H+ [cytosol]
   Genes: WP_059959753.1

93. D-galactarte transport via proton symport, reversible (periplasm) (GALCTt2rpp)
   D-Galactarate [periplasm] + H+ [periplasm] <=> D-Galactarate [cytosol] + H+ [cytosol]
   Genes: WP_059959753.1 or WP_069271701.1

94. Galactitol transport via PEP:Pyr PTS (periplasm) (GALTptspp)
   Phosphoenolpyruvate [cytosol] + Galactitol [periplasm] => Galactitol 1-phosphate [cytosol] + Pyruvate [cytosol]
   Genes: WP_010090585.1 and WP_042586884.1

95. D-galacturonate transport via proton symport, reversible (periplasm) (GALURt2rpp)
   D-Galacturonate [periplasm] + H+ [periplasm] <=> D-Galacturonate [cytosol] + H+ [cytosol]
   Genes: WP_069270684.1 or WP_069271863.1

96. D-glucosamine transport via PEP:Pyr PTS (periplasm) (GAMptspp)
   Phosphoenolpyruvate [cytosol] + D-Glucosamine [periplasm] => D-Glucosamine 6-phosphate [cytosol] + Pyruvate [cytosol]
   Genes: WP_010090585.1 or (WP_010090585.1 and WP_042586884.1)

97. D-glucose transport via ABC system (periplasm) (GLCabcpp), EC 3.6.3.17
   ATP [cytosol] + H2O [cytosol] + D-Glucose [periplasm] => ADP [cytosol] + D-Glucose [cytosol] + H+ [cytosol] + Phosphate [cytosol]
   Genes: WP_042583757.1 or WP_069271913.1 or (WP_029226451.1 and WP_059483715.1 and WP_059483717.1 and WP_059825064.1)

98. D-gluconate transport via proton symport, reversible (periplasm) (GLCNt2rpp)
   D-Gluconate [periplasm] + H+ [periplasm] <=> D-Gluconate [cytosol] + H+ [cytosol]
   Genes: WP_059953077.1

99. D-glucose transport via PEP:Pyr PTS (periplasm) (GLCptspp)
   Phosphoenolpyruvate [cytosol] + D-Glucose [periplasm] => D-Glucose 6-phosphate [cytosol] + Pyruvate [cytosol]
   Genes: WP_010090585.1 or (WP_010090585.1 and WP_042586884.1)

100. D-glucarate transport via proton symport, reversible (periplasm) (GLCRt2rpp)
   D-Glucarate [periplasm] + H+ [periplasm] <=> D-Glucarate [cytosol] + H+ [cytosol]
   Genes: WP_059959753.1 or WP_069271701.1

101. D-glucuronate transport via proton symport, reversible (periplasm) (GLCURt2rpp)
   D-Glucuronate [periplasm] + H+ [periplasm] <=> D-Glucuronate [cytosol] + H+ [cytosol]
   Genes: WP_069270684.1 or WP_069271863.1

102. L-glutamine transport via ABC system (periplasm) (GLNabcpp), EC 3.6.3.21
   ATP [cytosol] + H2O [cytosol] + L-Glutamine [periplasm] => ADP [cytosol] + L-Glutamine [cytosol] + H+ [cytosol] + Phosphate [cytosol]
   Genes: (WP_045564040.1 and WP_069271448.1) or (WP_010093126.1 and WP_059950748.1 and WP_069269946.1) or (WP_069271392.1 and WP_069271394.1 and WP_196222167.1)

103. L-glutamate transport via ABC system (periplasm) (GLUabcpp), EC 3.6.3.21
   ATP [cytosol] + H2O [cytosol] + L-Glutamate [periplasm] => ADP [cytosol] + L-Glutamate [cytosol] + H+ [cytosol] + Phosphate [cytosol]
   Genes: (WP_042583114.1 and WP_059716930.1) or (WP_042583114.1 and WP_045566668.1 and WP_059716930.1) or (WP_042583113.1 and WP_042583114.1 and WP_045566668.1 and WP_059716930.1) or (WP_045566668.1 and WP_059716930.1 and WP_060155580.1 and WP_069270141.1)

104. L-glutamate transport via proton symport, reversible (periplasm) (GLUt2rpp)
   L-Glutamate [periplasm] + H+ [periplasm] <=> L-Glutamate [cytosol] + H+ [cytosol]
   Genes: WP_042586237.1 or WP_196222215.1

105. Glycine betaine transport via ABC system (periplasm) (GLYBabcpp)
   ATP [cytosol] + H2O [cytosol] + Glycine betaine [periplasm] => ADP [cytosol] + Glycine betaine [cytosol] + H+ [cytosol] + Phosphate [cytosol]
   Genes: WP_042588605.1 or (WP_069271646.1 and WP_069271647.1) or (WP_069271645.1 and WP_069271646.1 and WP_069271647.1) or (WP_069271644.1 and WP_069271645.1 and WP_069271646.1 and WP_069271647.1)

106. Glycine betaine transport via proton symport (periplasm) (GLYBt2pp)
   Glycine betaine [periplasm] + H+ [periplasm] => Glycine betaine [cytosol] + H+ [cytosol]
   Genes: WP_059715599.1

107. Sn-Glycerol 2-phosphate transport via ABC system (periplasm) (GLYC2Pabcpp)
   ATP [cytosol] + H2O [cytosol] + Glycerol 2-phosphate [periplasm] => ADP [cytosol] + Glycerol 2-phosphate [cytosol] + H+ [cytosol] + Phosphate [cytosol]
   Genes: (WP_042582930.1 and WP_059530053.1 and WP_060155742.1 and WP_069269825.1) or (WP_042582930.1 and WP_059807255.1 and WP_060155742.1 and WP_069269825.1)

108. Sn-Glycerol 3-phosphate transport via ABC system (periplasm) (GLYC3Pabcpp), EC 3.6.3.20
   ATP [cytosol] + H2O [cytosol] + Glycerol 3-phosphate [periplasm] => ADP [cytosol] + Glycerol 3-phosphate [cytosol] + H+ [cytosol] + Phosphate [cytosol]
   Genes: (WP_042582930.1 and WP_059530053.1 and WP_060155742.1 and WP_069269825.1) or (WP_042582930.1 and WP_059807255.1 and WP_060155742.1 and WP_069269825.1)

109. D-glycerate transport via proton symport, reversible (periplasm) (GLYCAt2rpp)
   (R)-Glycerate [periplasm] + H+ [periplasm] <=> (R)-Glycerate [cytosol] + H+ [cytosol]
   Genes: WP_059959753.1 or WP_069271701.1

110. Glycolate transport via proton symport, reversible (periplasm) (GLYCLTt2rpp)
   Glycolate [periplasm] + H+ [periplasm] <=> Glycolate [cytosol] + H+ [cytosol]
   Genes: WP_042586614.1 or WP_060155513.1

111. Glycolate transport via sodium symport (periplasm) (GLYCLTt4pp)
   Glycolate [periplasm] + Sodium [periplasm] => Glycolate [cytosol] + Sodium [cytosol]
   Genes: WP_060105148.1

112. Glycerol transport via channel (periplasm) (GLYCtpp)
   Glycerol [cytosol] <=> Glycerol [periplasm]
   Genes: none (spontaneous)

113. Guanine transport in via proton symport (periplasm) (GUAt2pp)
   Guanine [periplasm] + H+ [periplasm] => Guanine [cytosol] + H+ [cytosol]
   Genes: WP_045564215.1

114. Guanine transport via diffusion (periplasm) (GUAtpp)
   Guanine [periplasm] <=> Guanine [cytosol]

115. H2O transport via diffusion (periplasm) (H2Otpp)
   H2O [periplasm] <=> H2O [cytosol]
   Genes: WP_069269796.1 (can also be spontaneous)

116. H2s transport (periplasm) (H2St1pp)
   Hydrogen sulfide [cytosol] => Hydrogen sulfide [periplasm]
   Genes: none (spontaneous)

117. Hydrogen transport diffusion (periplasm) (H2tpp)
   H2 [periplasm] <=> H2 [cytosol]
   Genes: none (spontaneous)

118. 3-hydroxycinnamic acid transport via proton symport, reversible (periplasm) (HCINNMt2rpp)
   3-hydroxycinnamic acid [periplasm] + H+ [periplasm] <=> 3-hydroxycinnamic acid [cytosol] + H+ [cytosol]
   Genes: WP_060136671.1 or WP_069270160.1 or WP_155123293.1

119. L-histidine transport via ABC system (periplasm) (HISabcpp), EC 3.6.3.21
   ATP [cytosol] + H2O [cytosol] + L-Histidine [periplasm] => ADP [cytosol] + H+ [cytosol] + L-Histidine [cytosol] + Phosphate [cytosol]
   Genes: (WP_045564040.1 and WP_069271448.1) or (WP_010091047.1 and WP_059490719.1 and WP_069270960.1) or (WP_010093126.1 and WP_059950748.1 and WP_069269946.1) or (WP_010091047.1 and WP_042584554.1 and WP_059490719.1 and WP_069270960.1) or (WP_010091047.1 and WP_042586049.1 and WP_042586852.1 and WP_059488719.1) or (WP_010091047.1 and WP_042586049.1 and WP_059488719.1 and WP_059490719.1) or (WP_010091047.1 and WP_042586049.1 and WP_059490719.1 and WP_069270960.1) or (WP_010091047.1 and WP_042586049.1 and WP_069270886.1 and WP_069270960.1)

120. L-histidine reversible transport via proton symport (periplasm) (HISt2rpp)
   H+ [periplasm] + L-Histidine [periplasm] <=> H+ [cytosol] + L-Histidine [cytosol]
   Genes: WP_042587835.1

121. L-homoserineserine efflux via proton symport (HOMt2pp)
   L-Homoserine [cytosol] + H+ [periplasm] => H+ [cytosol] + L-Homoserine [periplasm]
   Genes: WP_010097307.1 or WP_060055927.1 or WP_069270410.1

122. 3-(3-hydroxyphenyl)propionate transport via proton symport, reversible (periplasm) (HPPPNt2rpp)
   3-(3-hydroxy-phenyl)propionate [periplasm] + H+ [periplasm] <=> 3-(3-hydroxy-phenyl)propionate [cytosol] + H+ [cytosol]
   Genes: WP_060136671.1 or WP_069270160.1 or WP_155123293.1

123. ICITt kt (ICITt_kt)
   H+ [periplasm] + Isocitrate [periplasm] <=> H+ [cytosol] + Isocitrate [cytosol]
   Genes: WP_069271720.1

124. L-isoleucine transport via ABC system (periplasm) (ILEabcpp)
   ATP [cytosol] + H2O [cytosol] + L-Isoleucine [periplasm] => ADP [cytosol] + H+ [cytosol] + L-Isoleucine [cytosol] + Phosphate [cytosol]
   Genes: (WP_042586113.1 and WP_042586693.1 and WP_042586710.1) or (WP_010089867.1 and WP_042588433.1 and WP_042588572.1 and WP_069269560.1) or (WP_010089867.1 and WP_042588433.1 and WP_069269560.1 and WP_069271912.1) or (WP_010090950.1 and WP_059536934.1 and WP_069269757.1 and WP_069269758.1) or (WP_010089867.1 and WP_010089870.1 and WP_042588433.1 and WP_042588572.1 and WP_059718923.1) or (WP_010089867.1 and WP_010089870.1 and WP_042588433.1 and WP_042588572.1 and WP_069269560.1) or (WP_010089867.1 and WP_010089870.1 and WP_042588433.1 and WP_059718923.1 and WP_069271912.1) or (WP_010089867.1 and WP_042588433.1 and WP_042588572.1 and WP_059827341.1 and WP_069269560.1)

125. Indole transport via proton symport, irreversible (periplasm) (INDOLEt2pp)
   H+ [cytosol] + Indole [cytosol] => H+ [periplasm] + Indole [periplasm]
   Genes: WP_060300440.1 or WP_069269663.1 or (WP_069270508.1 and WP_069271475.1) or (WP_069271475.1 and WP_088502086.1) or (WP_069270508.1 and WP_069271475.1 and WP_088502086.1)

126. Inosine transport in via proton symport (periplasm) (INSt2pp)
   H+ [periplasm] + Inosine [periplasm] <=> H+ [cytosol] + Inosine [cytosol]

127. Isethionate transport via ABC system (periplasm) (ISETACabcpp)
   ATP [cytosol] + H2O [cytosol] + Isethionic acid [periplasm] => ADP [cytosol] + H+ [cytosol] + Isethionic acid [cytosol] + Phosphate [cytosol]
   Genes: WP_010091057.1 or WP_069271317.1 or (WP_010091057.1 and WP_069270881.1) or (WP_059487045.1 and WP_059870922.1) or (WP_059487045.1 and WP_069271317.1) or (WP_059870922.1 and WP_069271317.1) or (WP_060228398.1 and WP_069270882.1) or (WP_069270570.1 and WP_069270881.1) or (WP_010091057.1 and WP_060087553.1 and WP_069270881.1) or (WP_010092822.1 and WP_059870922.1 and WP_069271317.1) or (WP_059487045.1 and WP_059870922.1 and WP_069271317.1) or (WP_059804100.1 and WP_059870922.1 and WP_059983130.1) or (WP_059804100.1 and WP_059870922.1 and WP_069271317.1) or (WP_060087553.1 and WP_069270570.1 and WP_069270571.1)

128. KDO(2)-lipid IV A transport via ABC system (periplasm) (K2L4Aabcpp)
   ATP [cytosol] + H2O [cytosol] + KDO(2)-lipid IV(A) [cytosol] => ADP [cytosol] + H+ [cytosol] + Phosphate [cytosol] + KDO(2)-lipid IV(A) [periplasm]
   Genes: WP_069271008.1 or WP_196222156.1

129. L-alanyl-D-glutamate transport in via proton symport (periplasm) (LALADGLUtpp)
   L-alanine-D-glutamate [periplasm] + H+ [periplasm] => L-alanine-D-glutamate [cytosol] + H+ [cytosol]
   Genes: WP_069271664.1 or WP_069271756.1

130. L-alanyl-L-glutamate transport in via proton symport (periplasm) (LALALGLUtpp)
   L-alanine-L-glutamate [periplasm] + H+ [periplasm] => L-alanine-L-glutamate [cytosol] + H+ [cytosol]
   Genes: WP_069271664.1 or WP_069271756.1

131. Lactose transport via proton aniport (periplasm) (LCTSt3ipp)
   Lactose [cytosol] + H+ [periplasm] => H+ [cytosol] + Lactose [periplasm]
   Genes: WP_069269525.1

132. L-cysteate transport via ABC system (periplasm) (LCYSTabcpp)
   ATP [cytosol] + H2O [cytosol] + L-Cysteate [periplasm] => ADP [cytosol] + H+ [cytosol] + Phosphate [cytosol] + L-Cysteate [cytosol]
   Genes: WP_010091057.1 or (WP_060228398.1 and WP_069270882.1)

133. L-leucine transport via ABC system (periplasm) (LEUabcpp)
   ATP [cytosol] + H2O [cytosol] + L-Leucine [periplasm] => ADP [cytosol] + H+ [cytosol] + L-Leucine [cytosol] + Phosphate [cytosol]
   Genes: (WP_010093126.1 and WP_059950748.1 and WP_069269946.1) or (WP_042586113.1 and WP_042586693.1 and WP_042586710.1) or (WP_010089867.1 and WP_010089870.1 and WP_042588433.1 and WP_059718923.1) or (WP_010089867.1 and WP_042588433.1 and WP_042588572.1 and WP_069269560.1) or (WP_010089867.1 and WP_042588433.1 and WP_059530546.1 and WP_069269560.1) or (WP_010089867.1 and WP_042588433.1 and WP_069269560.1 and WP_069271912.1) or (WP_010090950.1 and WP_059536934.1 and WP_069269757.1 and WP_069269758.1) or (WP_010089867.1 and WP_010089870.1 and WP_042588433.1 and WP_042588572.1 and WP_059718923.1) or (WP_010089867.1 and WP_010089870.1 and WP_042588433.1 and WP_042588572.1 and WP_069269560.1) or (WP_010089867.1 and WP_010089870.1 and WP_042588433.1 and WP_059530546.1 and WP_069269560.1) or (WP_010089867.1 and WP_010089870.1 and WP_042588433.1 and WP_059718923.1 and WP_069271912.1) or (WP_010089867.1 and WP_042588433.1 and WP_042588572.1 and WP_059827341.1 and WP_069269560.1) or (WP_010089867.1 and WP_042588433.1 and WP_059530546.1 and WP_059827341.1 and WP_069269560.1)

134. L-lactate reversible transport via proton symport (periplasm) (L_LACt2rpp)
   H+ [periplasm] + L-Lactate [periplasm] <=> H+ [cytosol] + L-Lactate [cytosol]
   Genes: WP_042586614.1 or WP_060155513.1

135. D-Malate transport via proton symport (2 H) (periplasm) (MALDt2_2pp)
   2 H+ [periplasm] + D-Malate [periplasm] => 2 H+ [cytosol] + D-Malate [cytosol]
   Genes: WP_059536402.1